Exchange and demand reactions in an organism or community that the file does not name
Subsystem of ModelinRefCondition_pgp180_c (bgoli/cbmpy-dev), a genome-scale metabolic model of an organism or community that the file does not name. It holds 61 reactions.

Boundary reactions, cytosol, both ways: DNA; Cyanophycin (multi-Larginyl-poli [L--aspartic acid]) polimer (n); Growing PHB granule; N1-(alpha-D-ribosyl)-5,6-dimethylbenzimidazole.
Boundary reactions, extracellular space, both ways: Phosphate; Fe3+; potassium; Sulfate; H2O; Cu2+; Fe2+; magnesium; Bicarbonate; O2; Sodium; Mn2+; Molybdate; Nitrate; nickel; Calcium; Co2+; H+; Zinc.
Boundary reactions, extracellular space, leaves the system: L-Alanine; L-Glutamate; L-Lysine; Glycine; Ammonium; L-Malate; Succinate; Spermidine; L-Histidine; Cyanate; H2; Pyruvate; L-Leucine; Acetate; Citrate; L-Serine; L-Glutamine; butane-2,3-diol; Putrescine; L-Arginine; D-Glucose; Fumarate; L-Proline; Ethanol; Urea; D-Fructose; CO2; Carbon monoxide; Sucrose; 2-Oxoglutarate; 2-(beta-D-Glucosyl)-sn-glycerol.
Boundary reactions, cytosol, leaves the system: Glycogen; Phosphatidylglycerophosphate (dioctadecanoyl, n-C18_0); 5-Methylthio-5-deoxy-D-ribulose 1-phosphate; PHB granule; DNA 5-methylcytosine; Cyanophycin (multi-Larginyl-poli [L--aspartic acid]) polimer (n+2).
Boundary reactions, extracellular space, enters the system: Photon.